Helicobacter_pylori_26695_GCF_000307795.1 (wupeng1998/PEAR): ATP-driven transport
Organism: Helicobacter pylori 26695
8 reactions and 1 gene.
The model file names no subsystems; reactions are grouped by the subsystem or pathway that their identifiers have in BiGG, VMH, KEGG or MetaCyc, so a group may be only a fragment of its pathway.

- ATP [cytosol] + H2O [cytosol] + L-Lysine [extracellular space] → ADP [cytosol] + H+ [cytosol] + L-Lysine [cytosol] + Phosphate [cytosol]. L-lysine transport via ABC system (EC 3.6.3.21), encoded by WP_000111351.1.
- L-Arginine [extracellular space] + ATP [cytosol] + H2O [cytosol] → ADP [cytosol] + L-Arginine [cytosol] + H+ [cytosol] + Phosphate [cytosol]. L-arginine transport via ABC system (EC 3.6.3.21), encoded by WP_000111351.1.
- ATP [cytosol] + H2O [cytosol] + L-Threonine [extracellular space] → ADP [cytosol] + H+ [cytosol] + Phosphate [cytosol] + L-Threonine [cytosol]. L-threonine transport via ABC system, encoded by WP_000111351.1.
- ATP [cytosol] + H2O [cytosol] + L-Serine [extracellular space] → ADP [cytosol] + H+ [cytosol] + Phosphate [cytosol] + L-Serine [cytosol]. L-serine transport via ABC system, encoded by WP_000111351.1.
- L-Asparagine [extracellular space] + ATP [cytosol] + H2O [cytosol] → ADP [cytosol] + L-Asparagine [cytosol] + H+ [cytosol] + Phosphate [cytosol]. L-asparagine transport via ABC system, encoded by WP_000111351.1.
- ATP [cytosol] + H2O [cytosol] + L-Tyrosine [extracellular space] → ADP [cytosol] + H+ [cytosol] + Phosphate [cytosol] + L-Tyrosine [cytosol]. X, encoded by WP_000111351.1.
- ATP [cytosol] + H2O [cytosol] + L-Tryptophan [extracellular space] → ADP [cytosol] + H+ [cytosol] + Phosphate [cytosol] + L-Tryptophan [cytosol]. X, encoded by WP_000111351.1.
- ATP [cytosol] + H2O [cytosol] + L-Phenylalanine [extracellular space] → ADP [cytosol] + H+ [cytosol] + L-Phenylalanine [cytosol] + Phosphate [cytosol]. X, encoded by WP_000111351.1.